One subsystem of 161 (SBRG/bigg_models), a genome-scale metabolic model of an organism or community that the file does not name: 14 reactions and 13 genes.

1. S-adenosylhomocysteine nucleosidase, EC 3.2.2.9
   S-Adenosyl-L-homocysteine + H2O => S-Ribosyl-L-homocysteine + Adenine  (cytosol)
   Genes: SDY_0175

2. S-ribosylhomocysteine cleavage enzyme, EC 4.4.1.21
   S-Ribosyl-L-homocysteine => L-Homocysteine + 4,5-dihydroxy-2,3-pentanedione  (cytosol)
   Genes: SDY_2884

3. 4,5-dihydroxy-2,3-pentanedione cyclization (spontaneous)
   4,5-dihydroxy-2,3-pentanedione => (2R,4S)-2-methyl-2,4-dihydroxydihydrofuran-3-one  (cytosol)
   Genes: none (spontaneous)

4. (2R,4S)-2-methyl-2,3,3,4-tetrahydroxytetrahydrofuran synthesis (spontaneous)
   H2O + (2R,4S)-2-methyl-2,4-dihydroxydihydrofuran-3-one => (2R,4S)-2-methyl-2,3,3,4-tetrahydroxytetrahydrofuran  (cytosol)
   Genes: none (spontaneous)

5. 4,5-dihydroxy-2,3-pentanedione cyclization (spontaneous)
   4,5-dihydroxy-2,3-pentanedione => H2O + 4-hydroxy-5-methyl-3-2H-furanone  (cytosol)
   Genes: none (spontaneous)

6. Methionine synthase, EC 2.1.1.13
   5-Methyltetrahydrofolate + L-Homocysteine => H+ + 5,6,7,8-Tetrahydrofolate + L-Methionine  (cytosol)
   Genes: SDY_4322 or SDY_3914

7. Methionine adenosyltransferase, EC 2.5.1.6
   ATP + L-Methionine + H2O => Phosphate + Diphosphate + S-Adenosyl-L-methionine  (cytosol)
   Genes: SDY_3130

8. Methionine oxidation (spontaneous)
   Hydrogen peroxide + L-Methionine => H2O + L-Methionine Sulfoxide  (cytosol)
   Genes: none (spontaneous)

9. L-methionine-S-oxide reductase, EC 1.8.4.13, 1.8.4.14
   L-Methionine Sulfoxide + Reduced thioredoxin => Oxidized thioredoxin + L-Methionine + H2O  (cytosol)
   Genes: (SDY_4456 and SDY_2825) or (SDY_4456 and SDY_3968)

10. Methionine oxidation 2 (spontaneous)
   L-Methionine + Hydrogen peroxide => H2O + L-methionine-R-sulfoxide  (cytosol)
   Genes: none (spontaneous)

11. L-methionine-R-sulfoxide reductase, EC 1.8.4.14
   Reduced thioredoxin + L-methionine-R-sulfoxide => Oxidized thioredoxin + L-Methionine + H2O  (cytosol)
   Genes: (SDY_1489 and SDY_2825) or (SDY_1489 and SDY_3968)

12. Homoserine O-succinyltransferase, EC 2.3.1.46
   Succinyl-CoA + L-Homoserine => Coenzyme A + O-Succinyl-L-homoserine  (cytosol)
   Genes: SDY_4330

13. O-succinylhomoserine lyase (L-cysteine), EC 2.5.1.48
   L-Cysteine + O-Succinyl-L-homoserine => H+ + L-Cystathionine + Succinate  (cytosol)
   Genes: SDY_3774

14. Cystathionine b-lyase, EC 4.4.1.8
   L-Cystathionine + H2O => Pyruvate + Ammonium + L-Homocysteine  (cytosol)
   Genes: SDY_1845 or SDY_3065

Genes: SDY_0175, SDY_1845, SDY_3065, SDY_4330, SDY_3130, SDY_4322, SDY_3914, SDY_4456, SDY_2825, SDY_3968, SDY_1489, SDY_2884, SDY_3774

Subsystem: Methionine Metabolism